iECOK1_1307 (pascalaldo/bigg_models_data): Inorganic Ion Transport and Metabolism
Organism: an organism or community that the file does not name
119 reactions and 76 genes.
The model file names no subsystems; reactions are grouped by the subsystem or pathway that their identifiers have in BiGG, VMH, KEGG or MetaCyc, so a group may be only a fragment of its pathway.

- silver [cytosol] + H+ [extracellular space] → silver [extracellular space] + H+ [cytosol]. silver transport out via proton antiport, encoded by ECOK1_0581 and ECOK1_0582 and ECOK1_0583 and ECOK1_0584.
- 2 Aerobactin + FADH2 → 2 aerobactin minus Fe3 + FAD + 2 Fe2+ + 2 H+ in the cytosol. aerobactin reductase, no gene assigned.
- aerobactin minus Fe3 [cytosol] + H+ [periplasm] → aerobactin minus Fe3 [periplasm] + H+ [cytosol]. aerobactin secretion (to periplasm), no gene assigned.
- Fe2+ [cytosol] + H+ [periplasm] → Fe2+ [periplasm] + H+ [cytosol]. iron (Fe+2) transport out via proton antiport (periplasm), encoded by ECOK1_4383.
- ATP [cytosol] + Fe2+ [periplasm] + H2O [cytosol] → ADP [cytosol] + Fe2+ [cytosol] + H+ [cytosol] + Phosphate [cytosol]. iron (II) transport via ABC system (periplasm), encoded by ECOK1_3823.
- Fe2+ [periplasm] + H+ [periplasm] → Fe2+ [cytosol] + H+ [cytosol]. iron (II) transport in via proton symport (periplasm), encoded by ECOK1_2707.
- Fe2+ [periplasm] → Fe2+ [cytosol]. iron (+2) transport in via permease (no H+), encoded by ECOK1_3471.
- 4 Fe2+ + 4 H+ + O2 → 4 Fe3+ + 2 H2O in the periplasm. ferroxidase (EC 1.16.3.1), encoded by ECOK1_0125.
- ATP [cytosol] + Fe3+ [periplasm] + H2O [cytosol] → ADP [cytosol] + Fe3+ [cytosol] + H+ [cytosol] + Phosphate [cytosol]. iron (III) transport via ABC system (periplasm to cytoplasm) (EC 3.6.3.30), no gene assigned.
- 2 Aerobactin + Reduced FMN → 2 aerobactin minus Fe3 + 2 Fe2+ + FMN + 2 H+ in the cytosol. aerobactin reductase, no gene assigned.
- 2 Aerobactin + Reduced riboflavin → 2 aerobactin minus Fe3 + 2 Fe2+ + 2 H+ + Riboflavin in the cytosol. aerobactin reductase, no gene assigned.
- aerobactin minus Fe3 + Fe3+ → Aerobactin in the extracellular space. aerobactin Fe-loading reaction (spontaneous), spontaneous (no gene).
- Calcium [cytosol] + H+ [periplasm] → Calcium [periplasm] + H+ [cytosol]. calcium (Ca+2) transport out via proton antiport (periplasm), encoded by ECOK1_1370.
- Calcium [cytosol] + Sodium [periplasm] ⇌ Calcium [periplasm] + Sodium [cytosol]. calcium / sodium antiporter (1:1), encoded by ECOK1_3617.
- 2 Chloride [periplasm] + H+ [cytosol] → 2 Chloride [cytosol] + H+ [periplasm]. chloride transport out via proton antiport (2:1) (periplasm), encoded by ECOK1_0158 or ECOK1_1710.
- 2 coprogen + FADH2 → 2 coprogen unloaded (no Fe(III)) + FAD + 2 Fe2+ + 2 H+ in the cytosol. coprogen(Fe(III)) reductase, no gene assigned.
- coprogen unloaded (no Fe(III)) [cytosol] + H+ [periplasm] → coprogen unloaded (no Fe(III)) [periplasm] + H+ [cytosol]. coprogen unloaded secretion, no gene assigned.
- coprogen unloaded (no Fe(III)) [periplasm] + H+ [periplasm] → coprogen unloaded (no Fe(III)) [extracellular space] + H+ [cytosol]. coprogen unloaded secretion (extracellular), no gene assigned.
- coprogen unloaded (no Fe(III)) + Fe3+ → coprogen in the extracellular space. coprogen Fe-loading reaction (spontaneaous), spontaneous (no gene).
- 2 coprogen + Reduced FMN → 2 coprogen unloaded (no Fe(III)) + 2 Fe2+ + FMN + 2 H+ in the cytosol. coprogen(Fe(III)) reductase, no gene assigned.
- 2 coprogen + Reduced riboflavin → 2 coprogen unloaded (no Fe(III)) + 2 Fe2+ + 2 H+ + Riboflavin in the cytosol. coprogen(Fe(III)) reductase, no gene assigned.
- ATP [cytosol] + Cu+ [cytosol] + H2O [cytosol] → ADP [cytosol] + Cu+ [periplasm] + H+ [cytosol] + Phosphate [cytosol]. Copper (Cu +1) ABC transporter (periplasm) (EC 3.6.3.54), encoded by ECOK1_0468.
- 4 Cu+ + 4 H+ + O2 → 4 Cu2+ + 2 H2O in the periplasm. Cuprous Oxidase (Cu+1) (EC 1.16.3), encoded by ECOK1_0125.
- Cu2+ [periplasm] → Cu2+ [cytosol]. copper transport in via permease (no H+), encoded by ECOK1_3471.
- ATP [cytosol] + Cu2+ [cytosol] + H2O [cytosol] → ADP [cytosol] + Cu2+ [periplasm] + H+ [cytosol] + Phosphate [cytosol]. Copper (Cu+2) ABC transporter (periplasm) (EC 3.6.3, 3.6.3.4), encoded by ECOK1_3898.
- Hydrogen cyanide + Thiosulfate → H+ + Sulfite + Thiocyanate in the periplasm. Cyanide sulfurtransferase (periplasmic) (EC 2.8.1.1), encoded by ECOK1_1523.
- Reduced FMN + Isethionic acid + O2 → FMN + Glycolaldehyde + H2O + H+ + Sulfite in the cytosol. FMNH2-dependent monooxygenase (EC 1.14.14.5), encoded by ECOK1_1002.
- Reduced FMN + methanesulfonate + O2 → Formaldehyde + FMN + H2O + H+ + Sulfite in the cytosol. FMNH2-dependent monooxygenase (methanesulfonate) (EC 1.14.14.34, 1.14.14.5, 1.14.14.), encoded by ECOK1_1002.
- ethanesulfonate + Reduced FMN + O2 → Acetaldehyde + FMN + H2O + H+ + Sulfite in the cytosol. FMNH2-dependent monooxygenase (ethanesulfonate), encoded by ECOK1_1002.
- butanesulfonate + Reduced FMN + O2 → Butanal + FMN + H2O + H+ + Sulfite in the cytosol. FMNH2-dependent monooxygenase (butanesulfonate) (EC 1.14.14.5), encoded by ECOK1_1002.
- Reduced FMN + O2 + sulfoacetate → FMN + Glyoxylate + H2O + H+ + Sulfite in the cytosol. FMNH2-dependent monooxygenase (sulfoacetate), encoded by ECOK1_1002.
- ATP [cytosol] + ferric 2,3-dihydroxybenzoylserine [periplasm] + H2O [cytosol] → ADP [cytosol] + ferric 2,3-dihydroxybenzoylserine [cytosol] + H+ [cytosol] + Phosphate [cytosol]. ferric 2,3-dihydroxybenzoylserine transport via ABC system (periplasm), encoded by ECOK1_0604 and ECOK1_0599 and ECOK1_0602 and ECOK1_0601.
- ferric 2,3-dihydroxybenzoylserine → 2,3-dihydroxybenzoylserine + Fe3+ in the cytosol. release of Fe(III) from ferric 2,3-dihydroxybenzoylserine, no gene assigned.
- ATP [cytosol] + Fe(III)hydroxamate [periplasm] + H2O [cytosol] → ADP [cytosol] + Fe(III)hydroxamate [cytosol] + H+ [cytosol] + Phosphate [cytosol]. ferric-dicitrate transport via ABC system (periplasm), encoded by ECOK1_0156 and ECOK1_0154 and ECOK1_0155.
- FADH2 + 2 Fe(III)hydroxamate → FAD + 2 Fe2+ + 2 Fe(III)hydoxamate, unloaded + 2 H+ in the cytosol. Fe(III)hydroxamate reductase, no gene assigned.
- Fe(III)hydoxamate, unloaded [cytosol] + H+ [periplasm] → Fe(III)hydoxamate, unloaded [periplasm] + H+ [cytosol]. Fe(III)hydroxamate unloaded secretion, no gene assigned.
- Fe(III)hydoxamate, unloaded [periplasm] + H+ [periplasm] → Fe(III)hydoxamate, unloaded [extracellular space] + H+ [cytosol]. Fe(III)hydroxamate unloaded secretion (extracellular), no gene assigned.
- Fe3+ + Fe(III)hydoxamate, unloaded → Fe(III)hydroxamate in the extracellular space. Fe(III) hydroxamate Fe-loading reaction (spontaneaous), spontaneous (no gene).
- 2 Fe(III)hydroxamate + Reduced FMN → 2 Fe2+ + 2 Fe(III)hydoxamate, unloaded + FMN + 2 H+ in the cytosol. Fe(III)hydroxamate reductase, no gene assigned.
- 2 Fe(III)hydroxamate + Reduced riboflavin → 2 Fe2+ + 2 Fe(III)hydoxamate, unloaded + 2 H+ + Riboflavin in the cytosol. Fe(III)hydroxamate reductase, no gene assigned.
- ATP [cytosol] + Ferrichrome [periplasm] + H2O [cytosol] → ADP [cytosol] + Ferrichrome [cytosol] + H+ [cytosol] + Phosphate [cytosol]. ferrichrome transport via ABC system (periplasm) (EC 3.6.3.34), encoded by ECOK1_0156 and ECOK1_0154 and ECOK1_0155.
- FADH2 + 2 Ferrichrome → FAD + 2 Fe2+ + 2 Ferrichrome minus Fe(III) + 2 H+ in the cytosol. Ferrichrome reductase, no gene assigned.
- Ferrichrome minus Fe(III) [cytosol] + H+ [periplasm] → Ferrichrome minus Fe(III) [periplasm] + H+ [cytosol]. ferrichrome (minus Fe) secretion (to periplasm), no gene assigned.
- Ferrichrome minus Fe(III) [periplasm] + H+ [periplasm] → Ferrichrome minus Fe(III) [extracellular space] + H+ [cytosol]. ferrichrome (minus Fe) secretion (to extracellular), no gene assigned.
- Fe3+ + Ferrichrome minus Fe(III) → Ferrichrome in the extracellular space. ferrichrome Fe(III)-loading reaction (spontaneous), spontaneous (no gene).
- 2 Ferrichrome + Reduced FMN → 2 Fe2+ + 2 Ferrichrome minus Fe(III) + FMN + 2 H+ in the cytosol. Ferrichrome reductase, no gene assigned.
- 2 Ferrichrome + Reduced riboflavin → 2 Fe2+ + 2 Ferrichrome minus Fe(III) + 2 H+ + Riboflavin in the cytosol. Ferrichrome reductase, no gene assigned.
- ATP [cytosol] + Fe-enterobactin [periplasm] + H2O [cytosol] → ADP [cytosol] + Fe-enterobactin [cytosol] + H+ [cytosol] + Phosphate [cytosol]. Fe-enterobactin transport via ABC system (periplasm) (EC 3.6.3.34), encoded by ECOK1_0604 and ECOK1_0599 and ECOK1_0602 and ECOK1_0601.
- Fe-enterobactin + 3 H2O → 3 2,3-dihydroxybenzoylserine + Fe3+ + 3 H+ in the cytosol. Enterochelin Esterase (Fe containing), encoded by ECOK1_0596.
- FADH2 + 2 Fe-enterobactin → 2 Enterochelin + FAD + 2 Fe2+ + 2 H+ in the cytosol. Fe-enterobactin reduction (Fe(III)-unloading), no gene assigned.
- Enterochelin + 3 H2O → 3 2,3-dihydroxybenzoylserine + 3 H+ in the cytosol. Enterochelin Esterase (EC 3.1.1), encoded by ECOK1_0596.
- Enterochelin + UDPglucose → Enterobactin monoglycosylated + H+ + UDP in the cytosol. Glycosyl transferase, encoded by ECOK1_1111.
- Enterobactin monoglycosylated + UDPglucose → H+ + Salmochelin-S4 + UDP in the cytosol. Glycosyl transferase, encoded by ECOK1_1111.
- Enterochelin + H2O → 2-3-dihydroxybenzoylserine trimer in the cytosol. enterobactin hydrolase, encoded by ECOK1_0596.
- 2 Fe-enterobactin + Reduced FMN → 2 Enterochelin + 2 Fe2+ + FMN + 2 H+ in the cytosol. Fe-enterobactin reduction (Fe(III)-unloading), no gene assigned.
- 2 Fe-enterobactin + Reduced riboflavin → 2 Enterochelin + 2 Fe2+ + 2 H+ + Riboflavin in the cytosol. Fe-enterobactin reduction (Fe(III)-unloading), no gene assigned.
- Enterochelin [periplasm] + H+ [periplasm] → Enterochelin [extracellular space] + H+ [cytosol]. enterochelin transport (secretion periplasm), encoded by ECOK1_3463.
- Enterochelin + Fe3+ → Fe-enterobactin in the extracellular space. enterobactin Fe(III) binding (spontaneous), spontaneous (no gene).
- ATP [cytosol] + ferroxamine [periplasm] + H2O [cytosol] → ADP [cytosol] + ferroxamine [cytosol] + H+ [cytosol] + Phosphate [cytosol]. ferroxamine transport via ABC system (periplasm), encoded by ECOK1_0156 and ECOK1_0154 and ECOK1_0155.
- FADH2 + 2 ferroxamine → FAD + 2 Fe2+ + 2 ferroxamine minus Fe(3) + 2 H+ in the cytosol. ferroxamine reductase, encoded by ECOK1_4876.
- ferroxamine minus Fe(3) [cytosol] + H+ [periplasm] → ferroxamine minus Fe(3) [periplasm] + H+ [cytosol]. ferroxamine (minus Fe3) secretion (to periplasm), no gene assigned.
- ferroxamine minus Fe(3) [periplasm] + H+ [periplasm] → ferroxamine minus Fe(3) [extracellular space] + H+ [cytosol]. ferroxamine (minus Fe3) secretion (to extracellular), no gene assigned.
- Fe3+ + ferroxamine minus Fe(3) → ferroxamine in the extracellular space. ferroxamine Fe3-loading reaction (spontaneous), spontaneous (no gene).
- 2 ferroxamine + Reduced FMN → 2 Fe2+ + 2 ferroxamine minus Fe(3) + FMN + 2 H+ in the cytosol. ferroxamine reductase, encoded by ECOK1_4876.
- 2 ferroxamine + Reduced riboflavin → 2 Fe2+ + 2 ferroxamine minus Fe(3) + 2 H+ + Riboflavin in the cytosol. ferroxamine reductase, encoded by ECOK1_4876.
- Hydrogen sulfide + 2 O2 → 2 H+ + Sulfate in the cytosol. Hydrogen sulfide oxidation, no gene assigned.
- ATP [cytosol] + H2O [cytosol] + Hg2+ [cytosol] → ADP [cytosol] + H+ [cytosol] + Hg2+ [periplasm] + Phosphate [cytosol]. Mercury (Hg+2) ABC transporter (periplasm), encoded by ECOK1_3898.
- H+ [periplasm] + Hg2+ [cytosol] → H+ [cytosol] + Hg2+ [periplasm]. mercury (Hg+2) transport out via proton antiport (periplasm), encoded by ECOK1_4383.
- 2 H+ [cytosol] + magnesium [periplasm] ⇌ 2 H+ [periplasm] + magnesium [cytosol]. magnesium (Mg+2) transport in/out via proton antiport (periplasm), no gene assigned.
- magnesium [periplasm] → magnesium [cytosol]. magnesium (+2) transport in via diffusion, encoded by ECOK1_4266.
- ATP [cytosol] + H2O [cytosol] + magnesium [periplasm] → ADP [cytosol] + H+ [cytosol] + magnesium [cytosol] + Phosphate [cytosol]. Magnesium (Mg+2) ABC transporter (ubtake, periplasm) (EC 3.6.3.2), encoded by ECOK1_4759.
- ATP [cytosol] + H2O [cytosol] + Molybdate [periplasm] → ADP [cytosol] + H+ [cytosol] + Molybdate [cytosol] + Phosphate [cytosol]. molybdate transport via ABC system (periplasm) (EC 3.6.3.29), encoded by (ECOK1_0764 and ECOK1_0765 and ECOK1_0766) or (ECOK1_2738 and ECOK1_2740 and ECOK1_2739 and ECOK1_4385) or (ECOK1_2738 and ECOK1_2741 and ECOK1_2740 and ECOK1_2739).
- Nitrous oxide [periplasm] ⇌ Nitrous oxide [cytosol]. nitrious oxide transport (diffusion), spontaneous (no gene).
- 3 H+ [periplasm] + 2 Sodium [cytosol] → 3 H+ [cytosol] + 2 Sodium [periplasm]. sodium proton antiporter (H:NA is 1.5) (periplasm), encoded by ECOK1_1332.
- 2 H+ [periplasm] + Sodium [cytosol] → 2 H+ [cytosol] + Sodium [periplasm]. sodium proton antiporter (H:NA is 2) (periplasm), encoded by ECOK1_0018.
- H+ [periplasm] + Sodium [cytosol] → H+ [cytosol] + Sodium [periplasm]. sodium transport out via proton antiport (cytoplasm to periplasm), encoded by ECOK1_0844 or ECOK1_1370.
- Ammonium [periplasm] ⇌ Ammonium [cytosol]. ammonia reversible transport (periplasm), encoded by ECOK1_0433 (can also be spontaneous).
- Nitric oxide [periplasm] ⇌ Nitric oxide [cytosol]. NO transport (diffusion), spontaneous (no gene).
- O2 [periplasm] ⇌ O2 [cytosol]. o2 transport via diffusion (periplasm), spontaneous (no gene).
- H+ [periplasm] + Phosphate [periplasm] ⇌ H+ [cytosol] + Phosphate [cytosol]. phosphate reversible transport via symport (periplasm), encoded by ECOK1_3406.
- ATP [cytosol] + H2O [cytosol] + Phosphate [periplasm] → ADP [cytosol] + H+ [cytosol] + 2 Phosphate [cytosol]. phosphate transport via ABC system (uptake, periplasm) (EC 3.6.3.27), encoded by ECOK1_4175 and ECOK1_4174 and ECOK1_4176 and ECOK1_4177.
- 2 H+ [periplasm] + Selenate [periplasm] → 2 H+ [cytosol] + Selenate [cytosol]. selenate transport via proton symport (periplasm), encoded by ECOK1_2738 and ECOK1_2741 and ECOK1_2740 and ECOK1_2739.
- Menaquinol 8 + Selenate → H2O + Menaquinone 8 + selenite in the cytosol. selenate reductase, encoded by ynfE and ECOK1_1705 and ECOK1_1706 and ECOK1_1707.
- 4 Reduced glutathione + 2 H+ + selenite → Selenodiglutathione + Oxidized glutathione + 3 H2O in the cytosol. selenate glutathione reductase, no gene assigned.
- Selenodiglutathione + H+ + NADPH → Glutathiolselenolate + Reduced glutathione + NADP+ in the cytosol. selenate glutathione reductase II, no gene assigned.
- Glutathiolselenolate + NADPH → Reduced glutathione + NADP+ + Selenide in the cytosol. selenate glutathione reductase III, no gene assigned.
- arsenate + 2 Reduced glutathione → arsenite + Oxidized glutathione + H2O in the cytosol. arsenate reductase (EC 1.20.4.1), encoded by ECOK1_3934 and ECOK1_1172.
- H+ [periplasm] + selenite [periplasm] → H+ [cytosol] + selenite [cytosol]. selenite transport via proton symport (periplasm), encoded by ECOK1_2738 and ECOK1_2741 and ECOK1_2740 and ECOK1_2739.
- sulfur dioxide [periplasm] ⇌ sulfur dioxide [cytosol]. SO2 transport via diffusion (periplasm), spontaneous (no gene).
- H+ [periplasm] + Sulfate [periplasm] → H+ [cytosol] + Sulfate [cytosol]. sulfate transport in via proton symport (periplasm to cytoplasm), encoded by ECOK1_1359.
- ATP [cytosol] + H2O [cytosol] + Sulfate [periplasm] → ADP [cytosol] + H+ [cytosol] + Phosphate [cytosol] + Sulfate [cytosol]. sulfate transport via ABC system (periplasm) (EC 3.6.3.25), encoded by (ECOK1_2738 and ECOK1_2741 and ECOK1_2740 and ECOK1_2739) or (ECOK1_0764 and ECOK1_0765 and ECOK1_0766) or (ECOK1_2738 and ECOK1_2740 and ECOK1_2739 and ECOK1_4385).
- ATP [cytosol] + H2O [cytosol] + Thiosulfate [periplasm] → ADP [cytosol] + H+ [cytosol] + Phosphate [cytosol] + Thiosulfate [cytosol]. thiosulfate transport via ABC system (periplasm) (EC 3.6.3.25), encoded by (ECOK1_2738 and ECOK1_2741 and ECOK1_2740 and ECOK1_2739) or (ECOK1_2738 and ECOK1_2740 and ECOK1_2739 and ECOK1_4385).
- ATP [cytosol] + H2O [cytosol] + tungstate [periplasm] → ADP [cytosol] + H+ [cytosol] + Phosphate [cytosol] + tungstate [cytosol]. tungstate transport via ABC system (periplasm) (EC 3.6.3.55), encoded by ECOK1_0764 and ECOK1_0765 and ECOK1_0766.
- Fe3+ + Salmochelin-S4 → Salmochelin-S4-Fe-III in the extracellular space. Salmochelin S4 Fe III binding spontaneous, spontaneous (no gene).
- ATP [cytosol] + H2O [cytosol] + Salmochelin-S4-Fe-III [periplasm] → ADP [cytosol] + H+ [cytosol] + Phosphate [cytosol] + Salmochelin-S4-Fe-III [cytosol]. Salmochelin S4 Fe III transport via ABC system periplasm, encoded by ECOK1_0604 and ECOK1_0599 and ECOK1_0602 and ECOK1_0601.
- Fe3+ + Salmochelin-S2 → Salmochelin-S2-Fe-III in the extracellular space. Salmochelin s2 Fe III sequestration, spontaneous (no gene).
- H+ [periplasm] + Salmochelin-S2-Fe-III [extracellular space] → H+ [cytosol] + Salmochelin-S2-Fe-III [periplasm]. Salmochelin s2 Fe III import, encoded by ECOK1_1107.
- ATP [cytosol] + H2O [cytosol] + Salmochelin-S2-Fe-III [periplasm] → ADP [cytosol] + H+ [cytosol] + Phosphate [cytosol] + Salmochelin-S2-Fe-III [cytosol]. Salmochelin s2 Fe III transport via ABC system periplasm, encoded by ECOK1_0604 and ECOK1_0599 and ECOK1_0602 and ECOK1_0601.
- ATP [cytosol] + Cadmium [cytosol] + H2O [cytosol] → ADP [cytosol] + Cadmium [periplasm] + H+ [cytosol] + Phosphate [cytosol]. Cadmium (Cd+2) ABC transporter (periplasm) (EC 3.6.3.3, 3.6.3.46), encoded by ECOK1_3898.
- Cadmium [periplasm] → Cadmium [cytosol]. cadmium (+2) transport in via permease (no H+), encoded by ECOK1_3471.
- Cadmium [cytosol] + H+ [periplasm] → Cadmium [periplasm] + H+ [cytosol]. cadmium (Cd+2) transport out via proton antiport (periplasm), encoded by ECOK1_4383 or ECOK1_0751.
- ATP [cytosol] + Co2+ [cytosol] + H2O [cytosol] → ADP [cytosol] + Co2+ [periplasm] + H+ [cytosol] + Phosphate [cytosol]. Cobalt (Co+2) ABC transporter (periplasm), encoded by ECOK1_3898.
- Co2+ [periplasm] → Co2+ [cytosol]. cobalt transport in via permease (no H+), encoded by ECOK1_3471 or ECOK1_4266.
- Co2+ [cytosol] + H+ [periplasm] → Co2+ [periplasm] + H+ [cytosol]. cobalt (Co+2) transport out via proton antiport (periplasm), encoded by ECOK1_0751 or ECOK1_4383.
- ATP [cytosol] + H2O [cytosol] + potassium [periplasm] → ADP [cytosol] + H+ [cytosol] + potassium [cytosol] + Phosphate [cytosol]. Potassium ABC transporter (periplasm) (EC 3.6.3.10, 3.6.3.12), encoded by ECOK1_0707 and ECOK1_0706 and ECOK1_0705.
- H+ [periplasm] + potassium [cytosol] → H+ [cytosol] + potassium [periplasm]. potassium transport out via proton antiport (periplasm), encoded by ECOK1_1370 or ECOK1_0844 or ECOK1_3770 or ECOK1_0046.
- H+ [periplasm] + potassium [periplasm] → H+ [cytosol] + potassium [cytosol]. potassium transport in via proton symport (periplasm), encoded by (ECOK1_1512 and ECOK1_3709 and ECOK1_4318) or ECOK1_1405 or ECOK1_4196.
- H+ [periplasm] + Mn2+ [cytosol] → H+ [cytosol] + Mn2+ [periplasm]. manganese (Mn+2) transport out via proton antiport (periplasm), encoded by ECOK1_4383 or ECOK1_0751.
- Mn2+ [periplasm] → Mn2+ [cytosol]. manganese transport in via permease (no H+), encoded by ECOK1_3471.
- ATP [cytosol] + H2O [cytosol] + nickel [cytosol] → ADP [cytosol] + H+ [cytosol] + nickel [periplasm] + Phosphate [cytosol]. Nickle (Ni+2) ABC transporter (periplasm) (EC 3.6.3.24), encoded by ECOK1_3898.
- nickel [periplasm] → nickel [cytosol]. nickel (+2) transport in via permease (no H+), encoded by ECOK1_4266.
- H+ [periplasm] + nickel [cytosol] → H+ [cytosol] + nickel [periplasm]. nickle (Ni+2) transport out via proton antiport (periplasm), encoded by ECOK1_4383 or ECOK1_0751.
- ATP [cytosol] + H2O [cytosol] + nickel [periplasm] → ADP [cytosol] + H+ [cytosol] + nickel [cytosol] + Phosphate [cytosol]. nickel transport via ABC system (uptake, periplasm) (EC 3.6.3.24), encoded by (ECOK1_3905 and ECOK1_3906 and ECOK1_3907 and ECOK1_3908 and ECOK1_3909) or ECOK1_4759.
- H+ [periplasm] + Nitrite [periplasm] ⇌ H+ [cytosol] + Nitrite [cytosol]. nitrite transport in via proton symport, reversible (periplasm), encoded by ECOK1_3786 or ECOK1_1378.
- Nitrite [cytosol] + Nitrate [periplasm] → Nitrite [periplasm] + Nitrate [cytosol]. nitrate transport in via nitrite antiport (periplasm), encoded by ECOK1_1378.
- ATP [cytosol] + H2O [cytosol] + Zinc [cytosol] → ADP [cytosol] + H+ [cytosol] + Phosphate [cytosol] + Zinc [periplasm]. Zinc (Zn+2) ABC transporter, efflux (periplasm) (EC 3.6.3.5), encoded by ECOK1_3898.
- Zinc [periplasm] → Zinc [cytosol]. zinc transport in via permease (no H+), encoded by ECOK1_3471.
- H+ [periplasm] + Zinc [cytosol] → H+ [cytosol] + Zinc [periplasm]. zinc (Zn+2) transport out via proton antiport (periplasm), encoded by ECOK1_4383 or ECOK1_0751.
- ATP [cytosol] + H2O [cytosol] + Zinc [periplasm] → ADP [cytosol] + H+ [cytosol] + Phosphate [cytosol] + Zinc [cytosol]. zinc (Zn+2) transport via ABC system (periplasm) (EC 3.6.3.5), encoded by ECOK1_1976 and ECOK1_1978 and ECOK1_1977.